Methane metabolism in Staphylococcus aureus (strain ECT-R 2)
Subsystem of Path2Models BMID000000142376, a genome-scale metabolic model of Staphylococcus aureus (strain ECT-R 2). It holds 23 reactions and 31 genes.
The model assigns no subsystems; reactions are grouped by the KEGG pathway of their KEGG reaction, so a group may be only a fragment of its pathway. Arrows are two-way because the pipeline did not curate directions.

- D-fructofuranose 1,6-bisphosphate(4-) ⇌ D-glyceraldehyde 3-phosphate + glycerone phosphate in the intracellular. D-fructose-1,6-bisphosphate D-glyceraldehyde-3-phosphate-lyase (glycerone-phosphate-forming) (EC 4.1.2.13), encoded by ECTR2_1981 or ECTR2_2460.
- H(+) + ADP + glycerone phosphate ⇌ ATP + glycerone in the intracellular. ATP:glycerone phosphotransferase (EC 2.7.1.29), encoded by ECTR2_601 or ECTR2_602.
- H(+) + D-fructofuranose 1,6-bisphosphate(4-) + ADP ⇌ ATP + beta-D-fructofuranose 6-phosphate(2-) in the intracellular. ATP:D-fructose-6-phosphate 1-phosphotransferase (EC 2.7.1.11), encoded by ECTR2_1538 or ECTR2_2368.
- H2O + D-fructofuranose 1,6-bisphosphate(4-) ⇌ beta-D-fructofuranose 6-phosphate(2-) + phosphate in the intracellular. D-Fructose-1,6-bisphosphate 1-phosphohydrolase (EC 3.1.3.11), encoded by ECTR2_2368 or ECTR2_1538.
- beta-D-fructofuranose 6-phosphate(2-) ⇌ D-arabino-hex-3-ulose 6-phosphate(2-) in the intracellular. D-arabino-hex-3-ulose-6-phosphate isomerase (EC 5.3.1.27), encoded by ECTR2_525.
- D-ribulose 5-phosphate(2-) + formaldehyde ⇌ D-arabino-hex-3-ulose 6-phosphate(2-) in the intracellular. D-arabino-hex-3-ulose-6-phosphate formaldehyde-lyase (D-ribulose-5-phosphate-forming) (EC 4.1.2.-, 4.1.2.43), encoded by ECTR2_524.
- CoA + acetyl phosphate(2-) ⇌ acetyl-CoA(4-) + phosphate in the intracellular. acetyl-CoA:phosphate acetyltransferase (EC 2.3.1.8), encoded by ECTR2_541.
- diphosphate(3-) + AMP + acetyl-CoA(4-) ⇌ CoA + acetate + ATP in the intracellular. Acetate:CoA ligase (AMP-forming) (EC 6.2.1.1), encoded by ECTR2_1573 or ECTR2_2462.
- acetyl phosphate(2-) + ADP ⇌ acetate + ATP in the intracellular. ATP:acetate phosphotransferase (EC 2.7.2.1, 2.7.2.15), encoded by ECTR2_1551.
- H(+) + CO(2) + reduced ferredoxin + acetyl-CoA(4-) ⇌ CoA + oxidized ferredoxin + pyruvate in the intracellular. pyruvate:ferredoxin 2-oxidoreductase (CoA-acetylating) (EC 1.2.7.-, 1.2.7.1), encoded by ECTR2_1370 or ECTR2_186 or ECTR2_948 or ECTR2_949 or ECTR2_950 or ECTR2_951.
- H2O + pyruvate + ATP ⇌ 2 H(+) + AMP + phosphoenolpyruvate + phosphate in the intracellular. ATP:pyruvate,water phosphotransferase (EC 2.7.9.2), encoded by ECTR2_1537.
- H2O + phosphoenolpyruvate ⇌ 2-phospho-D-glycerate in the intracellular. 2-phospho-D-glycerate hydro-lyase (phosphoenolpyruvate-forming) (EC 4.2.1.11), encoded by ECTR2_727.
- 3-phospho-D-glycerate ⇌ 2-phospho-D-glycerate in the intracellular. 2-Phospho-D-glycerate 2,3-phosphomutase (EC 5.4.2.1, 5.4.2.4), encoded by ECTR2_2275 or ECTR2_336 or ECTR2_726 or ECTR2_751.
- H(+) + oxaloacetate + phosphate ⇌ CO(2) + H2O + phosphoenolpyruvate in the intracellular. phosphate:oxaloacetate carboxy-lyase (adding phosphate;phosphoenolpyruvate-forming) (EC 4.1.1.31), encoded by ECTR2_1626.
- formate + NAD(+) ⇌ NADH(2-) + CO(2) in the intracellular. Formate:NAD+ oxidoreductase (EC 1.2.1.2), encoded by ECTR2_140 or ECTR2_2168.
- formate + NADP(+) ⇌ CO(2) + NADPH in the intracellular. formate:NADP+ oxidoreductase (EC 1.2.1.2, 1.2.1.43), encoded by ECTR2_140 or ECTR2_2168.
- H(+) + NADH(2-) + 3-phospho-hydroxypyruvate ⇌ 3-phospho-D-glycerate + NAD(+) in the intracellular. 3-Phospho-D-glycerate:NAD+ 2-oxidoreductase (EC 1.1.1.95), encoded by ECTR2_1564.
- H(+) + NADH(2-) + formaldehyde ⇌ methanol + NAD(+) in the intracellular. methanol:NAD+ oxidoreductase (EC 1.1.1.244), encoded by ECTR2_1193.
- hydrogen peroxide + formaldehyde ⇌ methanol + dioxygen in the intracellular. Methanol:oxygen oxidereductase (EC 1.1.3.13), encoded by ECTR2_1193.
- 2 H(+) + 2 ferrocytochrome c + formaldehyde ⇌ methanol + 2 ferricytochrome c in the intracellular. methanol:ferricytochrome-c oxidoreductase (EC 1.1.2.7), encoded by ECTR2_1193.
- (6R)-5,10-methylenetetrahydrofolate + H2O + glycine ⇌ L-serine + (6S)-5,6,7,8-tetrahydrofolate in the intracellular. 5,10-Methylenetetrahydrofolate:glycine hydroxymethyltransferase (EC 2.1.2.1), encoded by ECTR2_1969 or ECTR2_1388.
- H2O + glycine + 5,10-methylenetetrahydromethanopterin(3-) ⇌ L-serine + 5,6,7,8-tetrahydromethanopterin(3-) in the intracellular. 5,10-methylenetetrahydromethanopterin:glycine hydroxymethyltransferase (EC 2.1.2.-, 2.1.2.1), encoded by ECTR2_1969.
- L-serine + glyoxylate ⇌ glycine + 3-hydroxypyruvate in the intracellular. L-Serine:glyoxylate aminotransferase (EC 2.6.1.45), encoded by ECTR2_1969.

Genes: ECTR2_1981, ECTR2_2460, ECTR2_727, ECTR2_2275, ECTR2_336, ECTR2_726, ECTR2_751, ECTR2_1538, ECTR2_2368, ECTR2_1573, ECTR2_2462, ECTR2_524, ECTR2_525, ECTR2_1564, ECTR2_1969, ECTR2_1388, ECTR2_541, ECTR2_1551, ECTR2_601, ECTR2_602, ECTR2_140, ECTR2_2168, ECTR2_1193, ECTR2_1370, ECTR2_186, ECTR2_948, ECTR2_949, ECTR2_950, ECTR2_951, ECTR2_1626, ECTR2_1537